Cardiolipin Biosynthesis CL(a-15:0/23:0/a-25:0/a-25:0) (SMP0345082)

Organism: Mus musculus
Category: Metabolite Pathway / Metabolic

Description:
Cardiolipin (CL) is an important component of the inner mitochondrial membrane where it constitutes about 20% of the total lipid composition. It is essential for the optimal function of numerous enzymes that are involved in mitochondrial energy metabolism (Wikipedia). Cardiolipin biosynthesis occurs mainly in the mitochondria, but there also exists an alternative synthesis route for CDP-diacylglycerol that takes place in the endoplasmic reticulum. This second route may supplement this pathway. All membrane-localized enzymes are coloured dark green in the image. First, dihydroxyacetone phosphate (or glycerone phosphate) from glycolysis is used by the cytosolic enzyme glycerol-3-phosphate dehydrogenase [NAD(+)] to synthesize sn-glycerol 3-phosphate. Second, the mitochondrial outer membrane enzyme glycerol-3-phosphate acyltransferase esterifies an acyl-group to the sn-1 position of sn-glycerol 3-phosphate to form 1-acyl-sn-glycerol 3-phosphate (lysophosphatidic acid or LPA). Third, the enzyme 1-acyl-sn-glycerol-3-phosphate acyltransferase converts LPA into phosphatidic acid (PA or 1,2-diacyl-sn-glycerol 3-phosphate) by esterifying an acyl-group to the sn-2 position of the glycerol backbone. PA is then transferred to the inner mitochondrial membrane to continue cardiolipin synthesis. Fourth, magnesium-dependent phosphatidate cytidylyltransferase catalyzes the conversion of PA into CDP-diacylglycerol. Fifth, CDP-diacylglycerol--glycerol-3-phosphate 3-phosphatidyltransferase synthesizes phosphatidylglycerophosphate (PGP). Sixth, phosphatidylglycerophosphatase and protein-tyrosine phosphatase dephosphorylates PGP to form phosphatidylglycerol (PG). Last, cardiolipin synthase catalyzes the synthesis of cardiolipin by transferring a phosphatidyl group from a second CDP-diacylglycerol to PG. It requires a divalent metal cation cofactor.

References:
PMID 3027100, PMID 3755721, PMID 3015943, PMID 1721057, PMID 16682971, PMID 16141072